# De Novo Triacylglycerol Biosynthesis TG(16:1(9Z)/18:0/22:5(7Z,10Z,13Z,16Z,19Z)) (SMP0074267, PW075283)

Organism: Bos taurus
Category: Metabolic

## Description
A triglyceride (TG, triacylglycerol, TAG, or triacylglyceride) is an ester derived from glycerol and three fatty acids. Triglycerides are the main constituents of body fat in humans and other animals, as well as vegetable fat. They are also present in the blood to enable the bidirectional transference of adipose fat and blood glucose from the liver, and are a major component of human skin oils (Wikipedia). De novo biosynthesis of triglycerides is also known as the phosphatidic acid pathway, and it is mainly associated with the liver and adipose tissue. All membrane-localized enzymes are coloured dark green in the image. First, dihydroxyacetone phosphate (or glycerone phosphate) from glycolysis is used by the cytosolic enzyme glycerol-3-phosphate dehydrogenase [NAD(+)] to synthesize sn-glycerol 3-phosphate. Second, the mitochondrial outer membrane enzyme glycerol-3-phosphate acyltransferase esterifies an acyl-group to the sn-1 position of sn-glycerol 3-phosphate to form 1-acyl-sn-glycerol 3-phosphate (lysophosphatidic acid or LPA). The next three steps are localized to the endoplasmic reticulum membrane. The enzyme 1-acyl-sn-glycerol-3-phosphate acyltransferase converts LPA into phosphatidic acid (1,2-diacyl-sn-glycerol 3-phosphate) by esterifying an acyl-group to the sn-2 position of the glycerol backbone. Next, magnesium-dependent phosphatidate phosphatase catalyzes the conversion of phosphatidic acid into diacylglycerol. Last, the enzyme diacylglycerol O-acyltransferase synthesizes triacylglycerol from diacylglycerol and a fatty acyl-CoA.

## Steps
1. NADH + Dihydroxyacetone phosphate + Hydrogen Ion => NAD + Glycerol 3-phosphate; catalysed by Glycerol-3-phosphate dehydrogenase [NAD(+)], cytoplasmic (GPD1)
2. Palmitoleyl-CoA + Glycerol 3-phosphate => Coenzyme A + LPA(16:1(9Z)/0:0); catalysed by Dihydroxyacetone phosphate acyltransferase (GNPAT)
3. Transport: LPA(16:1(9Z)/0:0) [Mitochondrial Outer Membrane] => LPA(16:1(9Z)/0:0) [Endoplasmic Reticulum Membrane]
4. Stearoyl-CoA + LPA(16:1(9Z)/0:0) => Coenzyme A + PA(16:1(9Z)/18:0); catalysed by 1-acyl-sn-glycerol-3-phosphate acyltransferase alpha (AGPAT1)
5. PA(16:1(9Z)/18:0) + Water => Phosphate + DG(16:1(9Z)/18:0/0:0); catalysed by Lipin 1 (LPIN1)
6. Clupanodonoyl-CoA + DG(16:1(9Z)/18:0/0:0) => Coenzyme A + TG(16:1(9Z)/18:0/22:5(7Z,10Z,13Z,16Z,19Z)); catalysed by Diacylglycerol O-acyltransferase 1 (DGAT1)

## Linked pathways
Glycolysis via Dihydroxyacetone phosphate

## Proteins
Glycerol-3-phosphate dehydrogenase [NAD(+)], cytoplasmic (GPD1, Q5EA88); Dihydroxyacetone phosphate acyltransferase (GNPAT, A4IF87); Lipin 1 (LPIN1, E1BPE8); Diacylglycerol O-acyltransferase 1 (DGAT1, Q8MK44); 1-acyl-sn-glycerol-3-phosphate acyltransferase alpha (AGPAT1, Q95JH2)

## Metabolites
Clupanodonoyl-CoA; Coenzyme A; DG(16:1(9Z)/18:0/0:0); Dihydroxyacetone phosphate; Glycerol 3-phosphate; Hydrogen Ion; LPA(16:1(9Z)/0:0); NAD; NADH; PA(16:1(9Z)/18:0); Palmitoleyl-CoA; Phosphate; Stearoyl-CoA; TG(16:1(9Z)/18:0/22:5(7Z,10Z,13Z,16Z,19Z)); Water